One subsystem of AGORA2 Helicobacter pylori GAM260Bi, a genome-scale metabolic model of Helicobacter pylori GAM260Bi, version 2.01: 9 reactions and 11 genes.
Reactions are grouped by the subsystem they have in other AGORA2 strains.

1. Phosphoacetylglucosamine Mutase, EC 5.4.2.3
   N-acetyl-D-glucosamine 6-phosphate(2-) <-> N-Acetyl-D-glucosamine 1-phosphate  (cytoplasm)
   Genes: WP_001953371.1 or HMPREF1417_RS05710

2. UDP-N-Acetylglucosamine Diphosphorylase, EC 2.7.7.23
   N-Acetyl-D-glucosamine 1-phosphate + H+ + UTP -> Diphosphate + UDP-N-acetyl-alpha-D-glucosamine(2-)  (cytoplasm)
   Genes: 1159045.3.612_5_4.peg

3. UDP-N-Acetylglucosamine 4-Epimerase, EC 5.1.3.7
   UDP-N-acetyl-alpha-D-glucosamine(2-) <-> UDP-N-acetyl-D-galactosamine(2-)  (cytoplasm)
   Genes: HMPREF1417_RS08980

4. UDP-N-acetylglucosamine acyltransferase, EC 2.3.1.129
   (R)-3-Hydroxytetradecanoyl-[acyl-carrier protein] + UDP-N-acetyl-alpha-D-glucosamine(2-) <-> acyl carrier protein + UDP-3-O-(3-hydroxytetradecanoyl)-N-acetylglucosamine  (cytoplasm)
   Genes: WP_000034109.1 or HMPREF1417_RS08445

5. UDP-N-acetylglucosamine 1-carboxyvinyltransferase (EC 2.5.1.7)
   Phosphoenolpyruvate + UDP-N-acetyl-alpha-D-glucosamine(2-) <-> phosphate + UDP-N-acetyl-3-O-(1-carboxyvinyl)-D-glucosamine  (cytoplasm)
   Genes: HMPREF1417_RS06875 or WP_001953495.1

6. CMP Sialic Acid Synthase, EC 2.7.7.43
   N-acetylneuraminate + CTP -> CMP-N-acetyl-beta-neuraminate(2-) + Diphosphate  (cytoplasm)
   Genes: HMPREF1417_RS06240

7. UDPglucosamine 4-epimerase
   UDP-glucosamine <-> UDP-galactosamine  (cytoplasm)
   Genes: HMPREF1417_RS08980

8. Glucosamine-6-Phosphate Deaminase, EC 3.5.99.6
   D-Glucosamine 6-phosphate + H2O -> D-Fructose 6-phosphate + Ammonium  (cytoplasm)
   Genes: WP_001953520.1

9. Glutamine-Fructose-6-Phosphate Transaminase, EC 2.6.1.16
   D-Fructose 6-phosphate + L-glutamine -> D-Glucosamine 6-phosphate + L-glutamate  (cytoplasm)
   Genes: 1159045.3.1286.peg

Genes: WP_001953371.1, HMPREF1417_RS05710, HMPREF1417_RS06240, HMPREF1417_RS08980, WP_001953520.1, 1159045.3.1286.peg, WP_000034109.1, HMPREF1417_RS08445, HMPREF1417_RS06875, WP_001953495.1, 1159045.3.612_5_4.peg

Subsystem: Aminosugar metabolism